One subsystem of CAG-269_sp904384245 (ParkinsonLab/Chicken_microbiome), a genome-scale metabolic model of an organism or community that the file does not name: 4 reactions and 1 gene.

- D-glucose-6-phosphate ⇌ D-fructose-6-phosphate in the cytosol. D-glucose-6-phosphate aldose-ketose-isomerase (EC 5.3.1.9), encoded by k141_79_3623_2382.
- beta-D-Glucose 6-phosphate ⇌ D-fructose-6-phosphate in the cytosol. beta-D-Glucose 6-phosphate ketol-isomerase (EC 5.3.1.9), encoded by k141_79_3623_2382.
- D-glucose-6-phosphate ⇌ beta-D-Glucose 6-phosphate in the cytosol. alpha-D-Glucose 6-phosphate ketol-isomerase (EC 5.3.1.9), encoded by k141_79_3623_2382.
- 6-O-phosphonato-alpha-D-glucopyranose ⇌ 6-O-phosphonato-beta-D-fructofuranose in the cytosol. alpha-D-Glucose 6-phosphate ketol-isomerase (EC 5.3.1.9), encoded by k141_79_3623_2382.

Subsystem: sucrose degradation II (sucrose synthase)